One subsystem of AGORA 1.03 Enterobacter asburiae LF7a, a genome-scale metabolic model of Enterobacter asburiae LF7a: 5 reactions and 4 genes.

1. Dimethylallyltranstransferase, EC 2.5.1.1
   Dimethylallyl diphosphate + Isopentenyl diphosphate → Geranyl diphosphate + Diphosphate  (cytosol)
   Genes: unknown gene and g.27062.CDS.1729 and g.27062.CDS.4296 and unknown gene

2. Geranyltranstransferase, EC 2.5.1.10
   Geranyl diphosphate + Isopentenyl diphosphate → Farnesyl diphosphate + Diphosphate  (cytosol)
   Genes: (unknown gene and g.27062.CDS.4296 and g.27062.CDS.1729 and unknown gene) or g.27062.CDS.1729

3. Farnesyltranstransferase, EC 2.5.1.29
   Farnesyl diphosphate + Isopentenyl diphosphate → 2-trans,6-trans,10-trans-geranylgeranyl diphosphate(3-) + Diphosphate  (cytosol)
   Genes: g.27062.CDS.4296

4. Farnesyltranstransferase (Trans, Trans, Cis-Geranylgeranyl Diphosphate-Generating), EC 2.5.1.-
   Farnesyl diphosphate + Isopentenyl diphosphate → Diphosphate + trans,trans,cis-Geranylgeranyl diphosphate  (cytosol)
   Genes: g.27062.CDS.990

5. (S)-2,3-epoxysqualene synthase
   lanosterol → (S)-2,3-epoxysqualene  (cytosol)
   Genes: g.27062.CDS.2040

Genes: g.27062.CDS.1729, g.27062.CDS.4296, g.27062.CDS.990, g.27062.CDS.2040

Subsystem: Cholesterol metabolism